Organism: Homo sapiens
Category: Metabolite Pathway / Metabolic

Summary:
A triglyceride (TG, triacylglycerol, TAG, or triacylglyceride) is an ester derived from glycerol and three fatty acids. Triglycerides are the main constituents of body fat in humans and other animals, as well as vegetable fat. They are also present in the blood to enable the bidirectional transference of adipose fat and blood glucose from the liver, and are a major component of human skin oils. (Wikipedia) De novo biosynthesis of triglycerides is also known as the phosphatidic acid pathway, and it is mainly associated with the liver and adipose tissue. All membrane-localized enzymes are coloured dark green in the image. First, dihydroxyacetone phosphate (or glycerone phosphate) from glycolysis is used by the cytosolic enzyme glycerol-3-phosphate dehydrogenase [NAD(+)] to synthesize sn-glycerol 3-phosphate. Second, the mitochondrial outer membrane enzyme glycerol-3-phosphate acyltransferase esterifies an acyl-group to the sn-1 position of sn-glycerol 3-phosphate to form 1-acyl-sn-glycerol 3-phosphate (lysophosphatidic acid or LPA). The next three steps are localized to the endoplasmic reticulum membrane. The enzyme 1-acyl-sn-glycerol-3-phosphate acyltransferase converts LPA into phosphatidic acid (1,2-diacyl-sn-glycerol 3-phosphate) by esterifying an acyl-group to the sn-2 position of the glycerol backbone. Next, magnesium-dependent phosphatidate phosphatase catalyzes the conversion of phosphatidic acid into diacylglycerol. Last, the enzyme diacylglycerol O-acyltransferase synthesizes triacylglycerol from diacylglycerol and a fatty acyl-CoA.

Steps:
1. NADH + Dihydroxyacetone phosphate + Hydrogen Ion => NAD + Glycerol 3-phosphate; catalyst: Glycerol-3-phosphate dehydrogenase [NAD(+)], cytoplasmic (GPD1)
2. Isodocosanoyl-CoA + Glycerol 3-phosphate => Coenzyme A + LPA(i-22:0/0:0); catalyst: Glycerol-3-phosphate acyltransferase 1, mitochondrial (GPAM)
3. LPA(i-22:0/0:0) + Isodocosanoyl-CoA => Coenzyme A + PA(i-22:0/i-22:0); catalyst: 1-acyl-sn-glycerol-3-phosphate acyltransferase alpha (AGPAT1)
4. Water + PA(i-22:0/i-22:0) => DG(i-22:0/i-22:0/0:0) + Phosphate; catalyst: Phosphatidate phosphatase LPIN1 (LPIN1)
5. DG(i-22:0/i-22:0/0:0) + Isoheneicosanoyl-CoA => Coenzyme A + TG(i-22:0/i-22:0/i-21:0); catalyst: Diacylglycerol O-acyltransferase 1 (DGAT1)

Linked pathways:
Glycolysis via Dihydroxyacetone phosphate

Proteins:
Glycerol-3-phosphate acyltransferase 1, mitochondrial (GPAM, Q9HCL2); Glycerol-3-phosphate dehydrogenase [NAD(+)], cytoplasmic (GPD1, P21695); 1-acyl-sn-glycerol-3-phosphate acyltransferase alpha (AGPAT1, Q99943); Diacylglycerol O-acyltransferase 1 (DGAT1, O75907); Phosphatidate phosphatase LPIN1 (LPIN1, Q14693)

Metabolites:
Coenzyme A; DG(i-22:0/i-22:0/0:0); Dihydroxyacetone phosphate; Glycerol 3-phosphate; Hydrogen Ion; Isodocosanoyl-CoA; Isoheneicosanoyl-CoA; LPA(i-22:0/0:0); NAD; NADH; PA(i-22:0/i-22:0); Phosphate; TG(i-22:0/i-22:0/i-21:0); Water

References:
PMID 18238778, PMID 21873652, PMID 16214399, PMID 8944226, PMID 24549054, PMID 7772607, PMID 14702039, PMID 17974005

Pathway: De Novo Triacylglycerol Biosynthesis TG(i-22:0/i-22:0/i-21:0) (SMP0042418, PW043322)